Ubiquinone and other terpenoid-quinone biosynthesis in Lacticaseibacillus rhamnosus
Subsystem of Lactobacillus rhamnosus strain Lrh43 (Tjmoutinho/Lactobacillus), a genome-scale metabolic model of Lacticaseibacillus rhamnosus. It holds 7 reactions and 7 genes.
The model file names no subsystems; reactions are grouped by the subsystem or pathway that their identifiers have in BiGG, VMH, KEGG or MetaCyc, so a group may be only a fragment of its pathway.

1. L-Tyrosine:2-oxoglutarate aminotransferase (rxn00527_c), EC 2.6.1.1, 2.6.1.5, 2.6.1.57
   2-Oxoglutarate + L-Tyrosine ⇌ L-Glutamate + p-hydroxyphenylpyruvate  (cytosol)
   Genes: (47715_._175_._peg_._3016 or 47715_._175_._peg_._3076) or (47715_._175_._peg_._2606 or 47715_._175_._peg_._476) or (47715_._175_._peg_._1107 or 47715_._175_._peg_._1918 or 47715_._175_._peg_._961)

2. S-adenosyl-L-methionine:3-(all-trans-octaprenyl)benzene-1,2-diol 2-O-methyltransferase (rxn03395_c), EC 2.1.1.222
   S-Adenosyl-L-methionine + 2-Octaprenyl-6-hydroxyphenol → S-Adenosyl-homocysteine + H+ + 2-Octaprenyl-6-methoxyphenol  (cytosol)

3. rxn03397_c, EC 2.1.1.201
   S-Adenosyl-L-methionine + 2-Octaprenyl-6-methoxy-1,4-benzoquinone → S-Adenosyl-homocysteine + H+ + 2-Octaprenyl-3-methyl-6-methoxy-1,4-benzoquinone  (cytosol)

4. 2-Octaprenyl-3-methyl-6-methoxy-1,4-benzoquinone ,NADPH2:oxygen oxidoreductase (rxn04139_c), EC 1.14.13.-
   NADPH + O2 + H+ + 2-Octaprenyl-3-methyl-6-methoxy-1,4-benzoquinone → H2O + NADP + 2-Octaprenyl-3-methyl-5-hydroxy-6-methoxy-1,4-benzoquinone  (cytosol)

5. 3-demethylubiquinone-9 3-o-methyltransferase (rxn11946_c), EC 2.1.1.64
   S-Adenosyl-L-methionine + 2-Octaprenyl-3-methyl-5-hydroxy-6-methoxy-1,4-benzoquinone → S-Adenosyl-homocysteine + H+ + Ubiquinone-8  (cytosol)

6. all-trans-octaprenyl-diphosphate:4-hydroxybenzoate 3-octaprenyltransferase (rxn03893_c), EC 2.5.1.-, 2.5.1.39
   4-Hydroxybenzoate + Farnesylfarnesylgeraniol → PPi + H+ + 3-Octaprenyl-4-hydroxybenzoate  (cytosol)

7. 3-octaprenyl-4-hydroxybenzoate carboxy-lyase (rxn03393_c), EC 4.1.1.-
   H+ + 3-Octaprenyl-4-hydroxybenzoate → CO2 + 2-Octaprenylphenol  (cytosol)